A KEGG organism pathway
Organism: Allomeiothermus silvanus (Prokaryotes > Bacteria > Deinococcota > Allomeiothermus) (part 2 of 2)
Derived from the reference map by orthology, which does not show that the pathway is active here.

[Further reactions]
- Acetyl-CoA <=> Malonyl-CoA. ATP + Acetyl-CoA + HCO3- <=> ADP + Orthophosphate + Malonyl-CoA (R00742, EC 6.4.1.2). Catalysed by acetyl-CoA carboxylase, biotin carboxylase subunit: Mesil_2028; acetyl-CoA carboxylase carboxyl transferase subunit alpha: Mesil_0194; acetyl-CoA carboxylase carboxyl transferase subunit beta: Mesil_0193; acetyl-CoA carboxylase biotin carboxyl carrier protein: Mesil_2027.
- Acetate <=> Acetyl-CoA. ATP + Acetate + CoA <=> AMP + Diphosphate + Acetyl-CoA (R00235, EC 6.2.1.1). Catalysed by acetyl-CoA synthetase: Mesil_1441, Mesil_1587, Mesil_1588.
- Propanoyl-CoA + Acetyl-CoA <=> 2-Methylacetoacetyl-CoA. Propanoyl-CoA + Acetyl-CoA <=> CoA + 2-Methylacetoacetyl-CoA (R00927, EC 2.3.1.16). Catalysed by acetyl-CoA acyltransferase: Mesil_1803.
- cis-beta-D-Glucosyl-2-hydroxycinnamate <=> cis-2-Hydroxycinnamate. cis-beta-D-Glucosyl-2-hydroxycinnamate + H2O <=> cis-2-Hydroxycinnamate + D-Glucose (R04998, EC 3.2.1.21). Catalysed by beta-glucosidase: Mesil_0456, Mesil_0692.
- Malonyl-CoA <=> Dodecanoyl-[acyl-carrier protein]. Malonyl-CoA + Acetyl-CoA <=> Dodecanoyl-[acyl-carrier protein] (R11671). Catalysed by 3-oxoacyl-[acyl-carrier protein] reductase: Mesil_0968, Mesil_2562, Mesil_2563, Mesil_2931; enoyl-[acyl-carrier protein] reductase I: Mesil_0309; [acyl-carrier-protein] S-malonyltransferase: Mesil_2561.
- L-Aspartate <=> Oxaloacetate. L-Aspartate + 2-Oxoglutarate <=> Oxaloacetate + L-Glutamate (R00355, EC 2.6.1.1). Catalysed by aspartate aminotransferase: Mesil_3018.
- Pyruvate <=> Phosphoenolpyruvate. ATP + Pyruvate + H2O <=> AMP + Phosphoenolpyruvate + Orthophosphate (R00199, EC 2.7.9.2). Catalysed by pyruvate, water dikinase: Mesil_0998.
- Pyruvate <=> Phosphoenolpyruvate. ATP + Pyruvate <=> ADP + Phosphoenolpyruvate (R00200, EC 2.7.1.40). Catalysed by pyruvate kinase: Mesil_0004.
- Pyruvate <=> Acetyl-CoA. Pyruvate + CoA + NAD+ <=> Acetyl-CoA + CO2 + NADH + H+ (R00209, EC 1.2.1.104). Catalysed by pyruvate dehydrogenase E1 component subunit alpha: Mesil_1852; pyruvate dehydrogenase E1 component subunit beta: Mesil_1851; pyruvate dehydrogenase E1 component: Mesil_3112; dihydrolipoyl dehydrogenase: Mesil_1132, Mesil_1945; pyruvate dehydrogenase E2 component (dihydrolipoyllysine-residue acetyltransferase): Mesil_3113.
- Oxaloacetate <=> Phosphoenolpyruvate. GTP + Oxaloacetate <=> GDP + Phosphoenolpyruvate + CO2 (R00431, EC 4.1.1.32). Catalysed by phosphoenolpyruvate carboxykinase (GTP): Mesil_0621.
- Oxaloacetate <=> Phosphoenolpyruvate. ITP + Oxaloacetate <=> IDP + Phosphoenolpyruvate + CO2 (R00726, EC 4.1.1.32). Catalysed by phosphoenolpyruvate carboxykinase (GTP): Mesil_0621.
- 4-Coumarate <=> 4-Hydroxystyrene. 4-Coumarate <=> 4-Hydroxystyrene + CO2 (R02952, EC 4.1.1.102). Catalysed by flavin prenyltransferase: Mesil_0881.
- 3,4-Dihydroxy-L-phenylalanine <=> Dopamine. 3,4-Dihydroxy-L-phenylalanine <=> Dopamine + CO2 (R02080, EC 4.1.1.28). Catalysed by aromatic-L-amino-acid/L-tryptophan decarboxylase: Mesil_1832.
- L-Tyrosine <=> 3-(4-Hydroxyphenyl)pyruvate. L-Tyrosine + 2-Oxoglutarate <=> 3-(4-Hydroxyphenyl)pyruvate + L-Glutamate (R00734, EC 2.6.1.1, 2.6.1.9). Catalysed by aspartate aminotransferase: Mesil_3018; histidinol-phosphate aminotransferase: Mesil_2619, Mesil_3402.
- L-Tyrosine <=> Tyramine. L-Tyrosine <=> Tyramine + CO2 (R00736, EC 4.1.1.28). Catalysed by aromatic-L-amino-acid/L-tryptophan decarboxylase: Mesil_1832.
- all-trans-Neurosporene <=> beta-Zeacarotene (R04801, EC 5.5.1.19). Catalysed by lycopene beta-cyclase: Mesil_1488.
- Isopentenyl diphosphate + Geranyl diphosphate <=> 2-cis,6-trans-Farnesyl diphosphate. Geranyl diphosphate + Isopentenyl diphosphate <=> 2-cis,6-trans-Farnesyl diphosphate + Diphosphate (R08528, EC 2.5.1.68). Catalysed by short-chain Z-isoprenyl diphosphate synthase: Mesil_0446.
- Dimethylallyl diphosphate <=> tRNA containing 6-isopentenyladenosine. Dimethylallyl diphosphate + tRNA adenine <=> Diphosphate + tRNA containing 6-isopentenyladenosine (R01122, EC 2.5.1.75). Catalysed by tRNA dimethylallyltransferase: Mesil_2206.
- Dimethylallyl diphosphate <=> 1-Hydroxy-2-methyl-2-butenyl 4-diphosphate. Dimethylallyl diphosphate + 2 Oxidized ferredoxin + H2O <=> 1-Hydroxy-2-methyl-2-butenyl 4-diphosphate + 2 Reduced ferredoxin + 2 H+ (R08210, EC 1.17.7.4). Catalysed by 4-hydroxy-3-methylbut-2-en-1-yl diphosphate reductase: Mesil_1040.
- Chorismate <=> 3-[(1-Carboxyvinyl)oxy]benzoate. Chorismate <=> 3-[(1-Carboxyvinyl)oxy]benzoate + H2O (R10666, EC 4.2.1.151). Catalysed by chorismate dehydratase: Mesil_1524.
- 3-[(1-Carboxyvinyl)oxy]benzoate <=> 6-Amino-6-deoxyfutalosine. S-Adenosyl-L-methionine + 3-[(1-Carboxyvinyl)oxy]benzoate + H2O <=> 6-Amino-6-deoxyfutalosine + L-Methionine + HCO3- (R10667, EC 2.5.1.120). Catalysed by aminodeoxyfutalosine synthase: Mesil_1525.
- Dehypoxanthine futalosine <=> Cyclic dehypoxanthine futalosine. Dehypoxanthine futalosine + S-Adenosyl-L-methionine <=> Cyclic dehypoxanthine futalosine + 5'-Deoxyadenosine + L-Methionine (R08588, EC 1.21.98.1). Catalysed by cyclic dehypoxanthinyl futalosine synthase: Mesil_1958.
- Cyclic dehypoxanthine futalosine <=> 1,4-Dihydroxy-6-naphthoate. Cyclic dehypoxanthine futalosine <=> 1,4-Dihydroxy-6-naphthoate + Glycerone (R08589, EC 4.1.99.29). Catalysed by 5,8-dihydroxy-2-naphthoate synthase: Mesil_2834.
- 6-Amino-6-deoxyfutalosine <=> Futalosine. 6-Amino-6-deoxyfutalosine + H2O <=> Futalosine + Ammonia (R10695, EC 3.5.4.40). Catalysed by aminodeoxyfutalosine deaminase: Mesil_1825.
- Futalosine <=> Dehypoxanthine futalosine. Futalosine + H2O <=> Dehypoxanthine futalosine + Hypoxanthine (R08587, EC 3.2.2.26). Catalysed by futalosine hydrolase: Mesil_1255.
- 2-Oxoglutarate <=> (R)-2-Hydroxybutane-1,2,4-tricarboxylate. Acetyl-CoA + H2O + 2-Oxoglutarate <=> (R)-2-Hydroxybutane-1,2,4-tricarboxylate + CoA (R00271, EC 2.3.3.14). Catalysed by homocitrate synthase: Mesil_0445.
- (R)-2-Hydroxybutane-1,2,4-tricarboxylate <=> (Z)-But-1-ene-1,2,4-tricarboxylate. (R)-2-Hydroxybutane-1,2,4-tricarboxylate <=> (Z)-But-1-ene-1,2,4-tricarboxylate + H2O (R03444, EC 4.2.1.114). Catalysed by methanogen homoaconitase large subunit: Mesil_0442; methanogen homoaconitase small subunit: Mesil_0441.
- 2-Oxoglutarate <=> Succinyl-CoA. 2-Oxoglutarate + CoA + NAD+ <=> Succinyl-CoA + CO2 + NADH + H+ (R08549, EC 1.2.1.105). Catalysed by 2-oxoglutarate dehydrogenase E1 component: Mesil_1943; dihydrolipoyl dehydrogenase: Mesil_1132, Mesil_1945; 2-oxoglutarate dehydrogenase E2 component (dihydrolipoamide succinyltransferase): Mesil_1944.
- L-Glutamate <=> 2-Oxoglutarate. 2 L-Glutamate + NADP+ <=> L-Glutamine + 2-Oxoglutarate + NADPH + H+ (R00114, EC 1.4.1.13). Catalysed by glutamate synthase (NADPH) large chain: Mesil_1703.
- L-Glutamate <=> L-Glutamyl 5-phosphate. ATP + L-Glutamate <=> ADP + L-Glutamyl 5-phosphate (R00239, EC 2.7.2.11). Catalysed by glutamate 5-kinase: Mesil_2670.
- L-Glutamate <=> N-Acetyl-L-glutamate. Acetyl-CoA + L-Glutamate <=> CoA + N-Acetyl-L-glutamate (R00259, EC 2.3.1.1). Catalysed by amino-acid N-acetyltransferase: Mesil_2358; glutamate N-acetyltransferase / amino-acid N-acetyltransferase: Mesil_2807.
- N-Acetyl-L-glutamate <=> N-Acetyl-L-glutamate 5-phosphate. ATP + N-Acetyl-L-glutamate <=> ADP + N-Acetyl-L-glutamate 5-phosphate (R02649, EC 2.7.2.8). Catalysed by acetylglutamate kinase: Mesil_2870.
- Uroporphyrinogen I <=> Coproporphyrinogen I. Uroporphyrinogen I <=> Coproporphyrinogen I + 4 CO2 (R04972, EC 4.1.1.37). Catalysed by uroporphyrinogen decarboxylase: Mesil_2989.
- Coproporphyrinogen III <=> Coproporphyrin III. Coproporphyrinogen III + 3 Oxygen <=> Coproporphyrin III + 3 Hydrogen peroxide (R04178, EC 1.3.3.15). Catalysed by protoporphyrinogen/coproporphyrinogen III oxidase: Mesil_1986, Mesil_2992.
- Protoporphyrin <=> Magnesium protoporphyrin. ATP + Protoporphyrin + Magnesium cation + H2O <=> ADP + Orthophosphate + Magnesium protoporphyrin + 2 H+ (R03877, EC 6.6.1.1). Catalysed by magnesium chelatase subunit I: Mesil_1093.
- Heme <=> Heme O. Heme + H2O + trans,trans-Farnesyl diphosphate <=> Heme O + Diphosphate (R07411, EC 2.5.1.141). Catalysed by heme o synthase: Mesil_0627.
- 3-Phospho-D-glycerate <=> 3-Phospho-D-glyceroyl phosphate. ATP + 3-Phospho-D-glycerate <=> ADP + 3-Phospho-D-glyceroyl phosphate (R01512, EC 2.7.2.3). Catalysed by phosphoglycerate kinase: Mesil_2059.
- 3-Phospho-D-glycerate <=> 3-Phosphonooxypyruvate. 3-Phospho-D-glycerate + NAD+ <=> 3-Phosphonooxypyruvate + NADH + H+ (R01513, EC 1.1.1.95). Catalysed by D-3-phosphoglycerate dehydrogenase / 2-oxoglutarate reductase: Mesil_2386.
- L-Serine <=> Pyruvate. L-Serine <=> Pyruvate + Ammonia (R00220, EC 4.3.1.19). Catalysed by threonine dehydratase: Mesil_0069.
- L-Serine <=> O-Phospho-L-serine. O-Phospho-L-serine + H2O <=> L-Serine + Orthophosphate (R00582, EC 3.1.3.3). Catalysed by phosphoserine phosphatase: Mesil_1705.
- L-Cystathionine <=> L-Homocysteine. L-Cystathionine + H2O <=> L-Homocysteine + Ammonia + Pyruvate (R01286, EC 4.4.1.13). Catalysed by cysteine-S-conjugate beta-lyase: Mesil_3169.
- L-Homocysteine <=> L-Methionine. 5-Methyltetrahydrofolate + L-Homocysteine <=> Tetrahydrofolate + L-Methionine (R00946, EC 2.1.1.13). Catalysed by 5-methyltetrahydrofolate--homocysteine methyltransferase: Mesil_1947.
- 2-(2'-Methylthio)ethylmalic acid <=> 3-(2'-Methylthio)ethylmalic acid (R08620, EC 4.2.1.170). Catalysed by 3-isopropylmalate/(R)-2-methylmalate dehydratase large subunit: Mesil_1604.
- 2-Oxo-5-methylthiopentanoic acid <=> Homomethionine. 2-Oxo-5-methylthiopentanoic acid + L-Amino acid <=> Homomethionine + 2-Oxo acid (R08622, EC 2.6.1.-). Catalysed by branched-chain amino acid aminotransferase: Mesil_0041, Mesil_0662.
- D-Glycerate <=> 2-Phospho-D-glycerate. D-Glycerate + ATP <=> 2-Phospho-D-glycerate + ADP (R08572, EC 2.7.1.165). Catalysed by glycerate 2-kinase: Mesil_1425.
- 2-Phospho-D-glycerate <=> Phosphoenolpyruvate. 2-Phospho-D-glycerate <=> Phosphoenolpyruvate + H2O (R00658, EC 4.2.1.11). Catalysed by enolase 1/2/3: Mesil_0003.
- 2-Phospho-D-glycerate <=> 3-Phospho-D-glycerate (R01518, EC 5.4.2.12). Catalysed by 2,3-bisphosphoglycerate-independent phosphoglycerate mutase: Mesil_0081.
- Ammonia <=> L-Glutamine. L-Glutamine + H2O <=> L-Glutamate + Ammonia (R00256, EC 3.5.1.2, 6.3.5.5). Catalysed by carbamoyl-phosphate synthase large subunit: Mesil_2272; carbamoyl-phosphate synthase small subunit: Mesil_2356; phosphoribosylformylglycinamidine synthase subunit PurQ / glutaminase: Mesil_1055.
- L-Proline <=> (S)-1-Pyrroline-5-carboxylate. L-Proline + NAD+ <=> (S)-1-Pyrroline-5-carboxylate + NADH + H+ (R01248, EC 1.5.1.2). Catalysed by pyrroline-5-carboxylate reductase: Mesil_1809.
- L-Proline <=> (S)-1-Pyrroline-5-carboxylate. L-Proline + NADP+ <=> (S)-1-Pyrroline-5-carboxylate + NADPH + H+ (R01251, EC 1.5.1.2). Catalysed by pyrroline-5-carboxylate reductase: Mesil_1809.
- L-Proline <=> (S)-1-Pyrroline-5-carboxylate. L-Proline + Quinone <=> (S)-1-Pyrroline-5-carboxylate + Hydroquinone (R01253, EC 1.5.5.2). Catalysed by proline dehydrogenase: Mesil_3124.
- ATP + Glycerol <=> ADP + sn-Glycerol 3-phosphate (R00847, EC 2.7.1.30). Catalysed by glycerol kinase: Mesil_1029.
- Phosphatidate <=> CDP-diacylglycerol. CTP + Phosphatidate <=> Diphosphate + CDP-diacylglycerol (R01799, EC 2.7.7.41). Catalysed by phosphatidate cytidylyltransferase: Mesil_1962.
- Phosphatidate <=> 1-Acyl-sn-glycerol 3-phosphate. Phosphatidate + CoA <=> 1-Acyl-sn-glycerol 3-phosphate + Acyl-CoA (R02241, EC 2.3.1.51). Catalysed by 1-acyl-sn-glycerol-3-phosphate acyltransferase: Mesil_0432.
- 1,2-Diacyl-sn-glycerol <=> Phosphatidate. ATP + 1,2-Diacyl-sn-glycerol <=> ADP + Phosphatidate (R02240, EC 2.7.1.107). Catalysed by diacylglycerol kinase (ATP): Mesil_2232.
- ADP <=> ATP. ATP + NDP <=> ADP + Nucleoside triphosphate (R00331, EC 2.7.4.6). Catalysed by nucleoside-diphosphate kinase: Mesil_0127.
- L-Glutamate 5-semialdehyde <=> L-Glutamyl 5-phosphate. L-Glutamate 5-semialdehyde + Orthophosphate + NADP+ <=> L-Glutamyl 5-phosphate + NADPH + H+ (R03313, EC 1.2.1.41). Catalysed by glutamate-5-semialdehyde dehydrogenase: Mesil_2671.
- N-Acetyl-L-glutamate 5-semialdehyde <=> N-Acetyl-L-glutamate 5-phosphate. N-Acetyl-L-glutamate 5-semialdehyde + Orthophosphate + NADP+ <=> N-Acetyl-L-glutamate 5-phosphate + NADPH + H+ (R03443, EC 1.2.1.38). Catalysed by N-acetyl-gamma-glutamyl-phosphate reductase: Mesil_2809.
- S-Adenosylmethioninamine + Putrescine <=> Spermidine. S-Adenosylmethioninamine + Putrescine <=> 5'-Methylthioadenosine + Spermidine (R01920, EC 2.5.1.16). Catalysed by spermidine synthase: Mesil_1858.
- sn-Glycerol 3-phosphate <=> Glycerone phosphate. sn-Glycerol 3-phosphate + NAD+ <=> Glycerone phosphate + NADH + H+ (R00842, EC 1.1.1.94). Catalysed by glycerol-3-phosphate dehydrogenase (NAD(P)+): Mesil_2710.
- sn-Glycerol 3-phosphate <=> Glycerone phosphate. sn-Glycerol 3-phosphate + NADP+ <=> Glycerone phosphate + NADPH + H+ (R00844, EC 1.1.1.94). Catalysed by glycerol-3-phosphate dehydrogenase (NAD(P)+): Mesil_2710.
- sn-Glycerol 3-phosphate <=> Glycerone phosphate. sn-Glycerol 3-phosphate + FAD <=> Glycerone phosphate + FADH2 (R00848, EC 1.1.5.3). Catalysed by glycerol-3-phosphate dehydrogenase: Mesil_2819.
- sn-Glycerol 3-phosphate <=> 1-Acyl-sn-glycerol 3-phosphate. Acyl phosphate + sn-Glycerol 3-phosphate <=> 1-Acyl-sn-glycerol 3-phosphate + Orthophosphate (R12241, EC 2.3.1.275). Catalysed by acyl phosphate:glycerol-3-phosphate acyltransferase: Mesil_1527, Mesil_2815.
- D-Ribulose 5-phosphate <=> D-Xylulose 5-phosphate (R01529, EC 5.1.3.1). Catalysed by ribulose-phosphate 3-epimerase: Mesil_2075, Mesil_3251.
- 2-Polyprenyl-6-methoxy-1,4-benzoquinone <=> 2-Polyprenyl-3-methyl-6-methoxy-1,4-benzoquinone. 2-Polyprenyl-6-methoxy-1,4-benzoquinone + S-Adenosyl-L-methionine <=> 2-Polyprenyl-3-methyl-6-methoxy-1,4-benzoquinone + S-Adenosyl-L-homocysteine (R08774). Catalysed by demethylmenaquinone methyltransferase / 2-methoxy-6-polyprenyl-1,4-benzoquinol methylase: Mesil_0637.
- D-Fructose 6-phosphate <=> D-Fructose 1,6-bisphosphate. ATP + D-Fructose 6-phosphate <=> ADP + D-Fructose 1,6-bisphosphate (R00756, EC 2.7.1.11). Catalysed by 6-phosphofructokinase 1: Mesil_0169, Mesil_3101.
- D-Fructose 1,6-bisphosphate <=> Glycerone phosphate + D-Glyceraldehyde 3-phosphate (R01068, EC 4.1.2.13). Catalysed by fructose-bisphosphate aldolase, class II: Mesil_0759, Mesil_3250.
- D-Glyceraldehyde 3-phosphate <=> Glycerone phosphate (R01015, EC 5.3.1.1). Catalysed by triosephosphate isomerase (TIM): Mesil_2060.
- D-Glyceraldehyde 3-phosphate <=> 3-Phospho-D-glyceroyl phosphate. D-Glyceraldehyde 3-phosphate + Orthophosphate + NAD+ <=> 3-Phospho-D-glyceroyl phosphate + NADH + H+ (R01061, EC 1.2.1.12). Catalysed by glyceraldehyde 3-phosphate dehydrogenase (phosphorylating): Mesil_2058.
- D-Glyceraldehyde 3-phosphate + D-Fructose 6-phosphate <=> D-Erythrose 4-phosphate + D-Xylulose 5-phosphate. D-Fructose 6-phosphate + D-Glyceraldehyde 3-phosphate <=> D-Erythrose 4-phosphate + D-Xylulose 5-phosphate (R01067, EC 2.2.1.1). Catalysed by transketolase: Mesil_2023, Mesil_3263.
- D-Glyceraldehyde 3-phosphate + Sedoheptulose 7-phosphate <=> D-Xylulose 5-phosphate + D-Ribose 5-phosphate. Sedoheptulose 7-phosphate + D-Glyceraldehyde 3-phosphate <=> D-Ribose 5-phosphate + D-Xylulose 5-phosphate (R01641, EC 2.2.1.1). Catalysed by transketolase: Mesil_2023, Mesil_3263.
- D-Ribose 5-phosphate <=> 5-Phospho-alpha-D-ribose 1-diphosphate. ATP + D-Ribose 5-phosphate <=> AMP + 5-Phospho-alpha-D-ribose 1-diphosphate (R01049, EC 2.7.6.1). Catalysed by ribose-phosphate pyrophosphokinase: Mesil_0764, Mesil_2735.
- D-Ribose 5-phosphate <=> D-Ribulose 5-phosphate (R01056, EC 5.3.1.6). Catalysed by ribose 5-phosphate isomerase A: Mesil_1813.
- D-Glyceraldehyde 3-phosphate + Sedoheptulose 7-phosphate <=> D-Erythrose 4-phosphate + D-Fructose 6-phosphate. Sedoheptulose 7-phosphate + D-Glyceraldehyde 3-phosphate <=> D-Erythrose 4-phosphate + D-Fructose 6-phosphate (R08575, EC 2.2.1.2). Catalysed by transaldolase: Mesil_1103, Mesil_2037.
- D-Fructose 6-phosphate <=> D-Fructose 1,6-bisphosphate. D-Fructose 1,6-bisphosphate + H2O <=> D-Fructose 6-phosphate + Orthophosphate (R00762, EC 3.1.3.11). Catalysed by fructose-1,6-bisphosphatase II: Mesil_2164, Mesil_3256.
- L-2-Aminoadipate <=> 2-Oxoadipate. L-2-Aminoadipate + 2-Oxoglutarate <=> 2-Oxoadipate + L-Glutamate (R01939, EC 2.6.1.39). Catalysed by 2-aminoadipate transaminase: Mesil_0712, Mesil_2567.
- 2-Oxoadipate <=> Glutaryl-CoA. 2-Oxoadipate + CoA + NAD+ <=> Glutaryl-CoA + CO2 + NADH + H+ (R01933, EC 1.2.1.-). Catalysed by dihydrolipoyl dehydrogenase: Mesil_1132, Mesil_1945; 2-oxoglutarate dehydrogenase E2 component (dihydrolipoamide succinyltransferase): Mesil_1944.
- Glutaryl-CoA <=> Crotonoyl-CoA. Glutaryl-CoA + Electron-transferring flavoprotein <=> Crotonoyl-CoA + Reduced electron-transferring flavoprotein + CO2 (R02488, EC 1.3.8.6). Catalysed by glutaryl-CoA dehydrogenase: Mesil_2522.
- Indole <=> L-Tryptophan. L-Serine + Indole <=> L-Tryptophan + H2O (R00674, EC 4.2.1.20). Catalysed by tryptophan synthase alpha chain: Mesil_1839; tryptophan synthase beta chain: Mesil_1838.
- S-Adenosyl-L-methionine <=> S-Adenosylmethioninamine. S-Adenosyl-L-methionine + H+ <=> S-Adenosylmethioninamine + CO2 (R00178, EC 4.1.1.50). Catalysed by S-adenosylmethionine decarboxylase: Mesil_1434, Mesil_1859.
- L-Arginine <=> Urea + L-Ornithine. L-Arginine + H2O <=> L-Ornithine + Urea (R00551, EC 3.5.3.1). Catalysed by arginase: Mesil_0745, Mesil_2557.
- L-Arginine <=> Agmatine. L-Arginine <=> Agmatine + CO2 (R00566, EC 4.1.1.19). Catalysed by arginine decarboxylase: Mesil_3114.
- Agmatine <=> Putrescine. Agmatine + H2O <=> Putrescine + Urea (R01157, EC 3.5.3.11). Catalysed by agmatinase: Mesil_0714, Mesil_2290.
- Agmatine <=> N-Carbamoylputrescine. Agmatine + H2O <=> N-Carbamoylputrescine + Ammonia (R01416, EC 3.5.3.12). Catalysed by agmatine deiminase: Mesil_2455.
- Prephenate <=> 3-(4-Hydroxyphenyl)pyruvate. Prephenate + NAD+ <=> 3-(4-Hydroxyphenyl)pyruvate + CO2 + NADH + H+ (R01728, EC 1.3.1.12). Catalysed by prephenate dehydrogenase: Mesil_1613.
- Isocitrate <=> Oxalosuccinate. Isocitrate + NADP+ <=> Oxalosuccinate + NADPH + H+ (R01899, EC 1.1.1.42). Catalysed by isocitrate dehydrogenase: Mesil_1295, Mesil_1684.
- Oxalosuccinate <=> 2-Oxoglutarate. Oxalosuccinate <=> 2-Oxoglutarate + CO2 (R00268, EC 1.1.1.42). Catalysed by isocitrate dehydrogenase: Mesil_1295, Mesil_1684.
- (S)-Malate <=> Fumarate. (S)-Malate <=> Fumarate + H2O (R01082, EC 4.2.1.2). Catalysed by fumarate hydratase, class II: Mesil_2151.
- D-Glucose 1-phosphate <=> alpha-D-Glucose 6-phosphate (R00959, EC 5.4.2.2). Catalysed by phosphoglucomutase: Mesil_0294.
- alpha-D-Glucose 6-phosphate <=> beta-D-Glucose 6-phosphate (R02739, EC 5.3.1.9). Catalysed by glucose-6-phosphate isomerase: Mesil_0617.
- beta-D-Glucose 6-phosphate <=> D-Glucono-1,5-lactone 6-phosphate. beta-D-Glucose 6-phosphate + NADP+ <=> D-Glucono-1,5-lactone 6-phosphate + NADPH + H+ (R02736, EC 1.1.1.363, 1.1.1.49). Catalysed by glucose-6-phosphate 1-dehydrogenase: Mesil_2480, Mesil_3140.
- D-Glucono-1,5-lactone 6-phosphate <=> 6-Phospho-D-gluconate. D-Glucono-1,5-lactone 6-phosphate + H2O <=> 6-Phospho-D-gluconate (R02035, EC 3.1.1.31). Catalysed by 6-phosphogluconolactonase: Mesil_2481.
- 6-Phospho-D-gluconate <=> D-Ribulose 5-phosphate. 6-Phospho-D-gluconate + NADP+ <=> D-Ribulose 5-phosphate + CO2 + NADPH + H+ (R01528, EC 1.1.1.44). Catalysed by 6-phosphogluconate dehydrogenase: Mesil_2478.
- 6-Phospho-D-gluconate <=> D-Ribulose 5-phosphate. 6-Phospho-D-gluconate + NAD+ <=> D-Ribulose 5-phosphate + CO2 + NADH + H+ (R10221, EC 1.1.1.343). Catalysed by 6-phosphogluconate dehydrogenase: Mesil_2478.
- beta-D-Glucose 6-phosphate <=> D-Glucono-1,5-lactone 6-phosphate. beta-D-Glucose 6-phosphate + NAD+ <=> D-Glucono-1,5-lactone 6-phosphate + NADH + H+ (R10907, EC 1.1.1.363). Catalysed by glucose-6-phosphate 1-dehydrogenase: Mesil_2480, Mesil_3140.
- alpha-D-Glucose 6-phosphate <=> beta-D-Fructose 6-phosphate (R02740, EC 5.3.1.9). Catalysed by glucose-6-phosphate isomerase: Mesil_0617.
- alpha-D-Glucose 6-phosphate <=> D-Fructose 6-phosphate (R13199, EC 5.3.1.9). Catalysed by glucose-6-phosphate isomerase: Mesil_0617.
- D-Glucose 1-phosphate <=> D-Glucose 6-phosphate (R08639, EC 5.4.2.2). Catalysed by phosphoglucomutase: Mesil_0294.
- D-Glucose 6-phosphate <=> D-Glucose. ATP + D-Glucose <=> ADP + D-Glucose 6-phosphate (R00299, EC 2.7.1.2). Catalysed by glucokinase: Mesil_2974.
- D-Gluconic acid <=> 6-Phospho-D-gluconate. ATP + D-Gluconic acid <=> ADP + 6-Phospho-D-gluconate (R01737, EC 2.7.1.12). Catalysed by gluconokinase: Mesil_0983.
- D-Glucose 6-phosphate <=> D-Fructose 6-phosphate (R00771, EC 5.3.1.9). Catalysed by glucose-6-phosphate isomerase: Mesil_0617.
- 1D-myo-Inositol 3-phosphate <=> myo-Inositol. 1D-myo-Inositol 3-phosphate + H2O <=> myo-Inositol + Orthophosphate (R01187, EC 3.1.3.25). Catalysed by myo-inositol-1(or 4)-monophosphatase: Mesil_1534.
- myo-Inositol <=> 2,4,6/3,5-Pentahydroxycyclohexanone. myo-Inositol + NAD+ <=> 2,4,6/3,5-Pentahydroxycyclohexanone + NADH + H+ (R01183, EC 1.1.1.18). Catalysed by myo-inositol 2-dehydrogenase / D-chiro-inositol 1-dehydrogenase: Mesil_0994, Mesil_2654.
- Starch <=> D-Glucose 1-phosphate. Starch + Orthophosphate <=> Amylose + D-Glucose 1-phosphate (R02111, EC 2.4.1.1). Catalysed by glycogen phosphorylase: Mesil_2117; 4-alpha-glucanotransferase: Mesil_1468; pullulanase: Mesil_1413.
- Starch <=> Maltose + Dextrin. Starch <=> Dextrin + Maltose (R02112, EC 3.2.1.1, 3.2.1.133). Catalysed by cyclomaltodextrinase / maltogenic alpha-amylase / neopullulanase: Mesil_1318, Mesil_1414, Mesil_3419; maltose alpha-D-glucosyltransferase / alpha-amylase: Mesil_2014.
- Maltodextrin <=> Maltose. Maltodextrin + H2O <=> Maltose (R11262, EC 3.2.1.1, 3.2.1.133). Catalysed by cyclomaltodextrinase / maltogenic alpha-amylase / neopullulanase: Mesil_1318, Mesil_1414, Mesil_3419; maltose alpha-D-glucosyltransferase / alpha-amylase: Mesil_2014.
- L-Homoserine <=> O-Succinyl-L-homoserine. Succinyl-CoA + L-Homoserine <=> CoA + O-Succinyl-L-homoserine (R01777, EC 2.3.1.46). Catalysed by homoserine O-acetyltransferase/O-succinyltransferase: Mesil_1987.
- Succinate <=> Succinyl-CoA. ATP + Succinate + CoA <=> ADP + Orthophosphate + Succinyl-CoA (R00405, EC 6.2.1.5). Catalysed by succinyl-CoA synthetase alpha subunit: Mesil_2179; succinyl-CoA synthetase beta subunit: Mesil_2178.
- Succinate <=> Fumarate. Quinone + Succinate <=> Hydroquinone + Fumarate (R02164, EC 1.3.5.1). Catalysed by succinate dehydrogenase flavoprotein subunit: Mesil_1437; succinate dehydrogenase iron-sulfur subunit: Mesil_1438; succinate dehydrogenase cytochrome b subunit: Mesil_1435; succinate dehydrogenase membrane anchor subunit: Mesil_1436.
- L-Threonine <=> Glycine. L-Threonine <=> Glycine + Acetaldehyde (R00751, EC 4.1.2.48). Catalysed by threonine aldolase: Mesil_3186.
- L-Threonine <=> 2-Oxobutanoate. L-Threonine <=> 2-Oxobutanoate + Ammonia (R00996, EC 4.3.1.19). Catalysed by threonine dehydratase: Mesil_0069.
- Penicillin <=> 6-Aminopenicillanate. Penicillin + H2O <=> Carboxylate + 6-Aminopenicillanate (R02170, EC 3.5.1.11). Catalysed by penicillin G amidase: Mesil_0631, Mesil_0788.
- Penicillin <=> Penicilloic acid. Penicillin + H2O <=> Penicilloic acid (R06363, EC 3.5.2.6). Catalysed by beta-lactamase class A: Mesil_2043.
- Fe-coproporphyrin III <=> Coproporphyrin III. Fe-coproporphyrin III + 2 H+ <=> Coproporphyrin III + Fe2+ (R11329, EC 4.99.1.9). Catalysed by protoporphyrin/coproporphyrin ferrochelatase: Mesil_2991.
- Aminofructose 6-phosphate <=> Iminoerythrose 4-phosphate. Aminofructose 6-phosphate + D-Ribose 5-phosphate <=> Iminoerythrose 4-phosphate + Sedoheptulose 7-phosphate (R06590, EC 2.2.1.1). Catalysed by transketolase: Mesil_2023, Mesil_3263.
- AMP <=> ADP. ATP + AMP <=> 2 ADP (R00127, EC 2.7.4.3). Catalysed by adenylate kinase: Mesil_2886.
- IMP <=> 1-(5'-Phosphoribosyl)-5-formamido-4-imidazolecarboxamide. IMP + H2O <=> 1-(5'-Phosphoribosyl)-5-formamido-4-imidazolecarboxamide (R01127, EC 3.5.4.10). Catalysed by phosphoribosylaminoimidazolecarboxamide formyltransferase / IMP cyclohydrolase: Mesil_2190.
- IMP <=> Xanthosine 5'-phosphate. IMP + NAD+ + H2O <=> Xanthosine 5'-phosphate + NADH + H+ (R01130, EC 1.1.1.205). Catalysed by IMP dehydrogenase: Mesil_1107.
- Xanthosine 5'-phosphate <=> Xanthine. Xanthosine 5'-phosphate + Diphosphate <=> Xanthine + 5-Phospho-alpha-D-ribose 1-diphosphate (R02142, EC 2.4.2.8). Catalysed by hypoxanthine phosphoribosyltransferase: Mesil_3004.
- Xanthosine 5'-phosphate <=> Xanthosine. Xanthosine 5'-phosphate + H2O <=> Xanthosine + Orthophosphate (R02719, EC 3.1.3.5). Catalysed by 5'/3'-nucleotidase: Mesil_1074; 5'-nucleotidase / UDP-sugar diphosphatase: Mesil_2487.
- Xanthosine <=> Xanthine. Xanthosine + Orthophosphate <=> Xanthine + alpha-D-Ribose 1-phosphate (R02297, EC 2.4.2.1). Catalysed by purine-nucleoside phosphorylase: Mesil_2264; purine-nucleoside phosphorylase: Mesil_2072.
- Sulfate <=> Adenylyl sulfate. ATP + Sulfate <=> Diphosphate + Adenylyl sulfate (R00529, EC 2.7.7.4). Catalysed by sulfate adenylyltransferase: Mesil_3316.
- Ethanol <=> Acetaldehyde. Ethanol + NAD+ <=> Acetaldehyde + NADH + H+ (R00754, EC 1.1.1.1). Catalysed by alcohol dehydrogenase, propanol-preferring: Mesil_0116.
- 5-Phosphoribosylamine <=> 5-Phospho-alpha-D-ribose 1-diphosphate. 5-Phosphoribosylamine + Diphosphate + L-Glutamate <=> L-Glutamine + 5-Phospho-alpha-D-ribose 1-diphosphate + H2O (R01072, EC 2.4.2.14). Catalysed by amidophosphoribosyltransferase: Mesil_1052.
- L-Leucine <=> 4-Methyl-2-oxopentanoate. L-Leucine + 2-Oxoglutarate <=> 4-Methyl-2-oxopentanoate + L-Glutamate (R01090, EC 2.6.1.42). Catalysed by branched-chain amino acid aminotransferase: Mesil_0041, Mesil_0662.
- Butanoyl-CoA <=> Crotonoyl-CoA. Butanoyl-CoA + FAD <=> FADH2 + Crotonoyl-CoA (R01175, EC 1.3.8.7). Catalysed by acyl-CoA dehydrogenase: Mesil_0298, Mesil_2292.
- alpha-D-Glucose <=> beta-D-Glucose (R01602, EC 5.1.3.3). Catalysed by aldose 1-epimerase: Mesil_0696.
- beta-D-Glucose <=> beta-D-Glucose 6-phosphate. ATP + beta-D-Glucose <=> ADP + beta-D-Glucose 6-phosphate (R01600, EC 2.7.1.2). Catalysed by glucokinase: Mesil_2974.
- Apo-[acyl-carrier protein] <=> Acyl-carrier protein. CoA + Apo-[acyl-carrier protein] <=> Adenosine 3',5'-bisphosphate + Acyl-carrier protein (R01625, EC 2.7.8.7). Catalysed by holo-[acyl-carrier protein] synthase: Mesil_1327.
- alpha-D-Glucose <=> alpha-D-Glucose 6-phosphate. ATP + alpha-D-Glucose <=> ADP + alpha-D-Glucose 6-phosphate (R01786, EC 2.7.1.2). Catalysed by glucokinase: Mesil_2974.
- Homoisocitrate <=> 2-Oxoadipate. Homoisocitrate + NAD+ <=> 2-Oxoadipate + CO2 + NADH + H+ (R01934, EC 1.1.1.87). Catalysed by homoisocitrate dehydrogenase: Mesil_1337.
- Prunasin <=> Mandelonitrile. Prunasin + H2O <=> Mandelonitrile + D-Glucose (R02558, EC 3.2.1.21). Catalysed by beta-glucosidase: Mesil_0456, Mesil_0692.
- Prunasin <=> Amygdalin. Prunasin + D-Glucose <=> Amygdalin + H2O (R02985, EC 3.2.1.21). Catalysed by beta-glucosidase: Mesil_0456, Mesil_0692.
- (S)-3-Hydroxybutanoyl-CoA <=> Crotonoyl-CoA. (S)-3-Hydroxybutanoyl-CoA <=> Crotonoyl-CoA + H2O (R03026, EC 4.2.1.150, 4.2.1.17). Catalysed by enoyl-CoA hydratase: Mesil_1709; short-chain-enoyl-CoA hydratase: Mesil_2071.
- (S)-2-Methylbutanoyl-CoA <=> 2-Methylbut-2-enoyl-CoA. (S)-2-Methylbutanoyl-CoA + Acceptor <=> 2-Methylbut-2-enoyl-CoA + Reduced acceptor (R03172, EC 1.3.8.7). Catalysed by acyl-CoA dehydrogenase: Mesil_0298, Mesil_2292.
- Links (S)-2-Methylbutanoyl-CoA and CoA. (S)-2-Methylbutanoyl-CoA + Enzyme N6-(dihydrolipoyl)lysine <=> CoA + [Dihydrolipoyllysine-residue (2-methylpropanoyl)transferase] S-(2-methylbutanoyl)dihydrolipoyllysine (R03174, EC 2.3.1.168). Catalysed by 2-oxoisovalerate dehydrogenase E2 component (dihydrolipoyl transacylase): Mesil_1134.
- 5-Phosphoribosylamine <=> 5'-Phosphoribosylglycinamide. ATP + 5-Phosphoribosylamine + Glycine <=> ADP + Orthophosphate + 5'-Phosphoribosylglycinamide (R04144, EC 6.3.4.13). Catalysed by phosphoribosylamine---glycine ligase: Mesil_1532.
- 5'-Phosphoribosylglycinamide <=> 5'-Phosphoribosyl-N-formylglycinamide. 10-Formyltetrahydrofolate + 5'-Phosphoribosylglycinamide <=> Tetrahydrofolate + 5'-Phosphoribosyl-N-formylglycinamide (R04325, EC 2.1.2.2). Catalysed by phosphoribosylglycinamide formyltransferase 1: Mesil_1531.
- 5'-Phosphoribosyl-N-formylglycinamide <=> 2-(Formamido)-N1-(5'-phosphoribosyl)acetamidine. ATP + 5'-Phosphoribosyl-N-formylglycinamide + L-Glutamine + H2O <=> ADP + Orthophosphate + 2-(Formamido)-N1-(5'-phosphoribosyl)acetamidine + L-Glutamate (R04463, EC 6.3.5.3). Catalysed by phosphoribosylformylglycinamidine synthase subunit PurS: Mesil_1056; phosphoribosylformylglycinamidine synthase subunit PurQ / glutaminase: Mesil_1055; phosphoribosylformylglycinamidine synthase subunit PurL: Mesil_1053.
- 2-(Formamido)-N1-(5'-phosphoribosyl)acetamidine <=> Aminoimidazole ribotide. ATP + 2-(Formamido)-N1-(5'-phosphoribosyl)acetamidine <=> ADP + Orthophosphate + Aminoimidazole ribotide (R04208, EC 6.3.3.1). Catalysed by phosphoribosylformylglycinamidine cyclo-ligase: Mesil_2786.
- Aminoimidazole ribotide <=> 5-Carboxyamino-1-(5-phospho-D-ribosyl)imidazole. ATP + Aminoimidazole ribotide + HCO3- <=> ADP + Orthophosphate + 5-Carboxyamino-1-(5-phospho-D-ribosyl)imidazole (R07404, EC 6.3.4.18). Catalysed by 5-(carboxyamino)imidazole ribonucleotide synthase: Mesil_1291.
- 5-Carboxyamino-1-(5-phospho-D-ribosyl)imidazole <=> 1-(5-Phospho-D-ribosyl)-5-amino-4-imidazolecarboxylate (R07405, EC 5.4.99.18). Catalysed by 5-(carboxyamino)imidazole ribonucleotide mutase: Mesil_1294.
- 1-(5-Phospho-D-ribosyl)-5-amino-4-imidazolecarboxylate <=> 1-(5'-Phosphoribosyl)-5-amino-4-(N-succinocarboxamide)-imidazole. ATP + 1-(5-Phospho-D-ribosyl)-5-amino-4-imidazolecarboxylate + L-Aspartate <=> ADP + Orthophosphate + 1-(5'-Phosphoribosyl)-5-amino-4-(N-succinocarboxamide)-imidazole (R04591, EC 6.3.2.6). Catalysed by phosphoribosylaminoimidazole-succinocarboxamide synthase: Mesil_1057.
- 1-(5'-Phosphoribosyl)-5-amino-4-(N-succinocarboxamide)-imidazole <=> 1-(5'-Phosphoribosyl)-5-amino-4-imidazolecarboxamide. 1-(5'-Phosphoribosyl)-5-amino-4-(N-succinocarboxamide)-imidazole <=> Fumarate + 1-(5'-Phosphoribosyl)-5-amino-4-imidazolecarboxamide (R04559, EC 4.3.2.2). Catalysed by adenylosuccinate lyase: Mesil_1058.
- 1-(5'-Phosphoribosyl)-5-amino-4-imidazolecarboxamide <=> 1-(5'-Phosphoribosyl)-5-formamido-4-imidazolecarboxamide. 10-Formyltetrahydrofolate + 1-(5'-Phosphoribosyl)-5-amino-4-imidazolecarboxamide <=> Tetrahydrofolate + 1-(5'-Phosphoribosyl)-5-formamido-4-imidazolecarboxamide (R04560, EC 2.1.2.3). Catalysed by phosphoribosylaminoimidazolecarboxamide formyltransferase / IMP cyclohydrolase: Mesil_2190.
- (2S,3S)-3-Hydroxy-2-methylbutanoyl-CoA <=> 2-Methylbut-2-enoyl-CoA. (2S,3S)-3-Hydroxy-2-methylbutanoyl-CoA <=> 2-Methylbut-2-enoyl-CoA + H2O (R04204, EC 4.2.1.17). Catalysed by enoyl-CoA hydratase: Mesil_1709.
- Homoisocitrate <=> (Z)-But-1-ene-1,2,4-tricarboxylate. Homoisocitrate <=> (Z)-But-1-ene-1,2,4-tricarboxylate + H2O (R04371, EC 4.2.1.114). Catalysed by methanogen homoaconitase large subunit: Mesil_0442; methanogen homoaconitase small subunit: Mesil_0441.
- 2-Octaprenyl-6-methoxy-1,4-benzoquinone <=> 2-Octaprenyl-3-methyl-6-methoxy-1,4-benzoquinone. 2-Octaprenyl-6-methoxy-1,4-benzoquinone + S-Adenosyl-L-methionine <=> 2-Octaprenyl-3-methyl-6-methoxy-1,4-benzoquinone + S-Adenosyl-L-homocysteine (R04990). Catalysed by demethylmenaquinone methyltransferase / 2-methoxy-6-polyprenyl-1,4-benzoquinol methylase: Mesil_0637.
- D-Fructose <=> D-Fructose 6-phosphate. ATP + D-Fructose <=> ADP + D-Fructose 6-phosphate (R00760, EC 2.7.1.4). Catalysed by fructokinase: Mesil_1102.
- Sucrose <=> D-Fructose. Sucrose + H2O <=> D-Fructose + D-Glucose (R00801, EC 3.2.1.20). Catalysed by alpha-glucosidase: Mesil_0777, Mesil_0835, Mesil_1167.
- (S)-3-Methyl-2-oxopentanoic acid + Enzyme N6-(lipoyl)lysine <=> [Dihydrolipoyllysine-residue (2-methylpropanoyl)transferase] S-(2-methylbutanoyl)dihydrolipoyllysine + CO2 (R04225, EC 1.2.4.4). Catalysed by 2-oxoisovalerate dehydrogenase E1 component subunit alpha: Mesil_1136; 2-oxoisovalerate dehydrogenase E1 component subunit beta: Mesil_1135.
- Prephytoene diphosphate <=> all-trans-Phytoene + Diphosphate (R07270, EC 2.5.1.32). Catalysed by 15-cis-phytoene synthase: Mesil_1486.
- Enzyme N6-(dihydrolipoyl)lysine + NAD+ <=> Enzyme N6-(lipoyl)lysine + NADH + H+ (R07618, EC 1.8.1.4). Catalysed by dihydrolipoyl dehydrogenase: Mesil_1132, Mesil_1945.

[Other genes on the map]
- Mesil_3023: fatty acid/phospholipid synthesis protein PlsX [K03621; EC 2.3.1.274]
- Mesil_0435: acetylglutamate kinase [K05828; EC 2.7.2.17, 2.7.2.19]
- Mesil_0436: N-acetyl-gamma-glutamyl-phosphate reductase [K05829; EC 1.2.1.103, 1.2.1.106]
- Mesil_0348: acetylornithine and succinylornithine aminotransferase [K05830; EC 2.6.1.118, 2.6.1.124]
- Mesil_2456: N-carbamoylputrescine amidase [K12251; EC 3.5.1.53]
- Mesil_0051: peptidase C45 acyl-coenzyme A:6-aminopenicillanic acid acyl-transferase [K19200]

This pathway is Biosynthesis of secondary metabolites - Allomeiothermus silvanus.
KEGG pathway msv01110

[Modules complete in this genome]
- Valine/isoleucine biosynthesis, pyruvate => valine / 2-oxobutanoate => isoleucine (M00019)
- Tryptophan biosynthesis, chorismate => tryptophan (M00023)
- C10-C20 isoprenoid biosynthesis, bacteria (M00364)
- Histidine biosynthesis, PRPP => histidine (M00026)
- Glyoxylate cycle (M00012)
- Threonine biosynthesis, aspartate => homoserine => threonine (M00018)
- C5 isoprenoid biosynthesis, non-mevalonate pathway (M00096)
- Lycopene biosynthesis, geranylgeranyl-PP => lycopene (M00097)
- Leucine biosynthesis, 2-oxoisovalerate => 2-oxoisocaproate (M00432)
- dTDP-L-Rha biosynthesis, Glc-1P => dTDP-L-Rha (M00793)

[Related pathways]
- Glycolysis / Gluconeogenesis; Citrate cycle (TCA cycle); Pentose phosphate pathway; Mycolic acid biosynthesis; Ubiquinone and other terpenoid-quinone biosynthesis; Arginine biosynthesis; Purine metabolism; Alanine, aspartate and glutamate metabolism; Glycine, serine and threonine metabolism; Monobactam biosynthesis; Cysteine and methionine metabolism; Valine, leucine and isoleucine degradation; Valine, leucine and isoleucine biosynthesis; Lysine biosynthesis; Penicillin and cephalosporin biosynthesis; Carbapenem biosynthesis; Histidine metabolism; Tryptophan metabolism; Phenylalanine, tyrosine and tryptophan biosynthesis; Novobiocin biosynthesis; Cyanoamino acid metabolism; Starch and sucrose metabolism; Streptomycin biosynthesis; Polyketide sugar unit biosynthesis; Acarbose and validamycin biosynthesis; Glycerophospholipid metabolism; alpha-Linolenic acid metabolism; Glyoxylate and dicarboxylate metabolism; Butanoate metabolism; Riboflavin metabolism; Pantothenate and CoA biosynthesis; Porphyrin metabolism; Terpenoid backbone biosynthesis; Carotenoid biosynthesis; Biosynthesis of various plant secondary metabolites
